Cell Envelope Biosynthesis in an organism or community that the file does not name
Subsystem of M_tuberculosis_iNJ661m (ankueken/network_reduction_by_balanced_complexes), a genome-scale metabolic model of an organism or community that the file does not name. It holds 31 reactions.
The model file names no subsystems; reactions are grouped by the subsystem or pathway that their identifiers have in BiGG, VMH, KEGG or MetaCyc, so a group may be only a fragment of its pathway.

1. Fatty-acid-CoA thioesterase (tetradecanoate) (FACOAE140), EC 3.1.2.2
   H2O + Tetradecanoyl-CoA (n-C14:0CoA) → CoA + H+ + Tetradecanoate (n-C14:0)  (cytosol)

2. Fatty-acid-CoA thioesterase (hexadecanoate) (FACOAE160), EC 3.1.2.2, 3.1.2.22
   H2O + Palmitoyl-CoA (n-C16:0CoA) → CoA + H+ + Hexadecanoate (n-C16:0)  (cytosol)

3. Acyl-[acyl-carrier-protein] synthetase  (n-C16:0) (AACPS3), EC 6.2.1.20
   ACP + ATP C10H12N5O13P3 + Hexadecanoate (n-C16:0) → AMP C10H12N5O7P + Palmitoyl-ACP (n-C16:0ACP) + Diphosphate  (cytosol)

4. Fatty-acid-CoA thioesterase (octadecanoate) (FACOAE180), EC 3.1.2.2
   H2O + Stearoyl-CoA (n-C18:0CoA) → CoA + H+ + Octadecanoate (n-C18:0)  (cytosol)

5. Glucose-1-phosphate thymidylyltransferase (G1PTT), EC 2.7.7.24
   DTTP C10H13N2O14P3 + D-Glucose 1-phosphate + H+ → DTDPglucose + Diphosphate  (cytosol)

6. DTDPglucose 4,6-dehydratase (TDPGDH), EC 4.2.1.46
   DTDPglucose → DTDP-4-dehydro-6-deoxy-D-glucose + H2O  (cytosol)

7. DTDP-4-dehydrorhamnose 3,5-epimerase (TDPDRE), EC 5.1.3.13
   DTDP-4-dehydro-6-deoxy-D-glucose → DTDP-4-dehydro-6-deoxy-L-mannose  (cytosol)

8. DTDP-4-dehydrorhamnose reductase (TDPDRR), EC 1.1.1.133
   DTDP-4-dehydro-6-deoxy-L-mannose + H+ + NADPH → DTDP-L-rhamnose + NADP+  (cytosol)

9. UTP-glucose-1-phosphate uridylyltransferase (irreversible) (GALUi), EC 2.7.7.64, 2.7.7.9
   D-Glucose 1-phosphate + H+ + UTP C9H11N2O15P3 → Diphosphate + UDPglucose  (cytosol)

10. Mannose-1-phosphate guanylyltransferase (GDP) (MAN1PT2), EC 2.7.7.22
   GDP C10H12N5O11P2 + H+ + D-Mannose 1-phosphate → GDP-D-mannose + Phosphate  (cytosol)

11. GDP-D-mannose dehydratase (GMAND), EC 4.2.1.47
   GDP-D-mannose → GDP-4-dehydro-6-deoxy-D-mannose + H2O  (cytosol)

12. Myo-inositol 1-phosphatase (MI1PP), EC 3.1.3.25
   H2O + 1D-myo-Inositol 1-phosphate → Myo-Inositol + Phosphate  (cytosol)

13. Undecaprenyl-diphosphatase (UDCPDP)
   H2O + Undecaprenyl diphosphate → H+ + Phosphate + Undecaprenyl phosphate  (cytosol)

14. UDP-N-acetylglucosamine:undecaprenylphosphate N-acetylglucosamine -1-phosphate transferase (ACGAMT)
   UDP-N-acetyl-D-glucosamine + Undecaprenyl phosphate → UMP C9H11N2O9P + Undecaprenyl diphospho N-acetyl-glucosamine  (cytosol)

15. Phospho-N-acetylmuramoyl-pentapeptide-transferase (meso-2,6-diaminopimelate) (PAPPT3), EC 2.7.8.13
   Undecaprenyl phosphate + UDP-N-acetylmuramoyl-L-alanyl-D-glutamyl-meso-2,6-diaminopimeloyl-D-alanyl-D-alanine → Undecaprenyl-diphospho-N-acetylmuramoyl-L-alanyl-D-glutamyl-meso-2,6-diaminopimeloyl-D-alanyl-D-alanine + UMP C9H11N2O9P  (cytosol)

16. UDP-N-acetylglucosamine-N-acetylmuramyl-(pentapeptide)pyrophosphoryl-undecaprenol N-acetylglucosamine transferase (UAGPT3), EC 2.4.1.227
   UDP-N-acetyl-D-glucosamine + Undecaprenyl-diphospho-N-acetylmuramoyl-L-alanyl-D-glutamyl-meso-2,6-diaminopimeloyl-D-alanyl-D-alanine → H+ + Undecaprenyl-diphospho-N-acetylmuramoyl-(N-acetylglucosamine)-L-ala-D-glu-meso-2,6-diaminopimeloyl-D-ala-D-ala + UDP C9H11N2O12P2  (cytosol)

17. UDPgalactopyranose mutase (UDPGALM), EC 5.4.99.9
   UDPgalactose → UDP-D-galacto-1,4-furanose  (cytosol)

18. D-alanine-D-alanine ligase (reversible) (ALAALAr_f), EC 6.3.2.4
   2 D-Alanine + ATP C10H12N5O13P3 → ADP C10H12N5O10P2 + D-Alanyl-D-alanine + H+ + Phosphate  (cytosol)

19. UDP-N-acetylmuramoyl-L-alanyl-D-glutamyl-meso-2,6-diaminopimeloyl-D-alanyl-D-alanine synthetase (UGMDDS), EC 6.3.2.10
   D-Alanyl-D-alanine + ATP C10H12N5O13P3 + UDP-N-acetylmuramoyl-L-alanyl-D-gamma-glutamyl-meso-2,6-diaminopimelate → ADP C10H12N5O10P2 + H+ + Phosphate + UDP-N-acetylmuramoyl-L-alanyl-D-glutamyl-meso-2,6-diaminopimeloyl-D-alanyl-D-alanine  (cytosol)

20. D-alanine-D-alanine ligase (reversible) (ALAALAr_b), EC 6.3.2.4
   ADP C10H12N5O10P2 + D-Alanyl-D-alanine + H+ + Phosphate → 2 D-Alanine + ATP C10H12N5O13P3  (cytosol)

21. Glucosamine-1-phosphate N-acetyltransferase (G1PACT), EC 2.3.1.157, 2.3.1.4
   Acetyl-CoA + D-Glucosamine 1-phosphate → N-Acetyl-D-glucosamine 1-phosphate + CoA + H+  (cytosol)

22. UDP-N-acetylglucosamine diphosphorylase (UAGDP), EC 2.7.7.23
   N-Acetyl-D-glucosamine 1-phosphate + H+ + UTP C9H11N2O15P3 → Diphosphate + UDP-N-acetyl-D-glucosamine  (cytosol)

23. UDP-N-acetylglucosamine 1-carboxyvinyltransferase (UAGCVT), EC 2.5.1.7
   Phosphoenolpyruvate + UDP-N-acetyl-D-glucosamine → Phosphate + UDP-N-acetyl-3-O-(1-carboxyvinyl)-D-glucosamine  (cytosol)

24. UDP-N-acetylenolpyruvoylglucosamine reductase (UAPGR), EC 1.3.1.98
   H+ + NADPH + UDP-N-acetyl-3-O-(1-carboxyvinyl)-D-glucosamine → NADP+ + UDP-N-acetylmuramate  (cytosol)

25. UDP-N-acetylmuramoyl-L-alanine synthetase (UAMAS), EC 6.3.2.8
   L-Alanine + ATP C10H12N5O13P3 + UDP-N-acetylmuramate → ADP C10H12N5O10P2 + H+ + Phosphate + UDP-N-acetylmuramoyl-L-alanine  (cytosol)

26. UDP-N-acetylmuramoyl-L-alanyl-D-glutamate synthetase (UAMAGS), EC 6.3.2.9
   ATP C10H12N5O13P3 + D-Glutamate + UDP-N-acetylmuramoyl-L-alanine → ADP C10H12N5O10P2 + H+ + Phosphate + UDP-N-acetylmuramoyl-L-alanyl-D-glutamate  (cytosol)

27. UDP-N-acetylmuramoyl-L-alanyl-D-glutamyl-meso-2,6-diaminopimelate synthetase (UAAGDS), EC 6.3.2.13
   26dap_M + ATP C10H12N5O13P3 + UDP-N-acetylmuramoyl-L-alanyl-D-glutamate → ADP C10H12N5O10P2 + H+ + Phosphate + UDP-N-acetylmuramoyl-L-alanyl-D-gamma-glutamyl-meso-2,6-diaminopimelate  (cytosol)

28. Glutamate racemase (GLUR_f), EC 5.1.1.3
   D-Glutamate → L-Glutamate  (cytosol)

29. Glutamate racemase (GLUR_b), EC 5.1.1.3
   L-Glutamate → D-Glutamate  (cytosol)

30. Phosphoglucosamine mutase (PGAMT_f), EC 5.4.2.10
   D-Glucosamine 1-phosphate → D-Glucosamine 6-phosphate  (cytosol)

31. Phosphoglucosamine mutase (PGAMT_b), EC 5.4.2.10
   D-Glucosamine 6-phosphate → D-Glucosamine 1-phosphate  (cytosol)